Fatty acid activation in an organism or community that the file does not name
Subsystem of SRR9205972.asm1 (Gibbons-Lab/2021_microbiome_course_data), a genome-scale metabolic model of an organism or community that the file does not name. It holds 5 reactions and 5 genes.
The model file names no subsystems; reactions are grouped by the subsystem or pathway that their identifiers have in BiGG, VMH, KEGG or MetaCyc, so a group may be only a fragment of its pathway.

1. Fatty acid  CoA ligase  hexadecanoate (FACOAL160), EC 6.2.1.3
   ATP + CoA + Hexadecanoate (n-C16:0) => AMP + Palmitoyl-CoA (n-C16:0CoA) + Diphosphate  (cytosol)
   Genes: k141_32_116 or k141_3_50 or k141_48_32 or k141_53_73 or k141_5_41

2. Fatty acid  CoA ligase  hexadecenoate (FACOAL161)
   ATP + CoA + Hexadecenoate (n-C16:1) => AMP + Hexadecenoyl-CoA (n-C16:1CoA) + Diphosphate  (cytosol)
   Genes: k141_32_116 or k141_3_50 or k141_48_32 or k141_53_73 or k141_5_41

3. Fatty acid  CoA ligase  octadecanoate (FACOAL180), EC 6.2.1.3
   ATP + CoA + Octadecanoate (n-C18:0) => AMP + Diphosphate + Stearoyl-CoA (n-C18:0CoA)  (cytosol)
   Genes: k141_32_116 or k141_48_32 or k141_53_73 or k141_5_41

4. Fatty acid  CoA ligase  octadecenoate (FACOAL181)
   ATP + CoA + Octadecenoate (n-C18:1) => AMP + Octadecenoyl-CoA (n-C18:1CoA) + Diphosphate  (cytosol)
   Genes: k141_32_116 or k141_3_50 or k141_48_32 or k141_53_73 or k141_5_41

5. Fatty-acid--CoA ligase (octanoate) (FACOAL80), EC 6.2.1.3
   ATP + CoA + Octanoate (n-C8:0) => AMP + Octanoyl-CoA (n-C8:0CoA) + Diphosphate  (cytosol)
   Genes: k141_32_116 or k141_53_73 or k141_5_41